One subsystem of output (mishakula-group/BioEMMA_article), a genome-scale metabolic model of an organism or community that the file does not name: 6 reactions and 3 genes.

1. Nicotinate-nucleotide:dimethylbenzimidazole phospho-D-ribosyltransferase, EC 2.4.2.21
   Nicotinate ribonucleotide + Dimethylbenzimidazole <-> H+ + Niacin + alpha-Ribazole 5'-phosphate  (cytosol)
   Genes: BJKHBEAE_00003

2. alpha-ribazole 5-phosphate phosphatase, EC 3.1.3.73
   H2O + alpha-Ribazole 5'-phosphate -> Phosphate + alpha-Ribazole  (cytosol)
   Genes: BJKHBEAE_03141

3. Adenosylcobalamin 5'-phosphate synthase, EC 2.7.8.26
   alpha-Ribazole + Adenosylcobinamide-GDP <-> H+ + GMP + Calomide  (cytosol)
   Genes: BJKHBEAE_00002

4. Nicotinate-nucleotide 5-hydroxybenzimidazole phosphoribosyltransferase, EC 2.4.2.21
   Nicotinate ribonucleotide + 5-hydroxybenzimidazole -> H+ + Niacin + N1-(5-Phospho-alpha-D-ribosyl)-5-hydroxybenzimidazole  (cytosol)
   Genes: BJKHBEAE_00003

5. adenosylcobinamide-GDP ribazoletransferase, EC 2.7.8.26
   Adenosylcobinamide-GDP + N1-(5-Phospho-alpha-D-ribosyl)-5-hydroxybenzimidazole -> H+ + GMP + Coalpha-[alpha-(5-hydroxybenzimidazolyl)]-Cobeta-adenosylcobamide 5'-phosphate  (cytosol)
   Genes: BJKHBEAE_00002

6. adenosylcobalamin/?-ribazole phosphatase, EC 3.1.3.73
   H2O + Coalpha-[alpha-(5-hydroxybenzimidazolyl)]-Cobeta-adenosylcobamide 5'-phosphate -> Phosphate + Coalpha-[alpha-(5-hydroxybenzimidazolyl)]-Cobeta-adenosylcobamide  (cytosol)
   Genes: BJKHBEAE_03141

Subsystem: adenosylcobalamin biosynthesis from adenosylcobinamide-GDP I